Fatty acid biosynthesis in Pseudomonas fragi
Subsystem of KBase model GCF_001543265.1, a genome-scale metabolic model of Pseudomonas fragi. It holds 29 reactions and 25 genes.
The model file names no subsystems; reactions are grouped by the subsystem or pathway that their identifiers have in BiGG, VMH, KEGG or MetaCyc, so a group may be only a fragment of its pathway.

reaction | equation | compartment | EC | gene rule | PMID
biotin-carboxyl-carrier-protein:carbon-dioxide ligase (ADP-forming) | ATP + H2CO3 + Holo-[carboxylase] <=> ADP + Phosphate + H+ + Carboxybiotin-carboxyl-carrier protein | cytosol | 6.3.4.14 | AV641_RS02440 and AV641_RS20330 and AV641_RS20325 | -
Dodecanoyl-[acyl-carrier protein]:malonyl-CoA C-acyltransferase(decarboxylating, oxoacyl- and enoyl-reducing) | NADH + 2 H+ + (2E)-Dodecenoyl-[acp] => NAD + Dodecanoyl-ACP | cytosol | 1.3.1.9, 2.3.1.86 | AV641_RS16325 and AV641_RS10675 | -
dodecanoyl-[acyl-carrier-protein]:malonyl-[acyl-carrier-protein] C-acyltransferase (decarboxylating) | Dodecanoyl-ACP + Malonyl-acyl-carrierprotein- => CO2 + 3-oxotetradecanoyl-acp + ACP | cytosol | 2.3.1.179, 2.3.1.180, 2.3.1.41 | (AV641_RS15760 and AV641_RS06610 and AV641_RS15435 and AV641_RS14465) or AV641_RS15905 | -
(3R)-3-Hydroxytetradecanoyl-[acyl-carrier-protein]:NADP+ oxidoreductase | NADP + HMA <=> NADPH + 3-oxotetradecanoyl-acp | cytosol | 1.1.1.100, 2.3.1.85, 2.3.1.86 | AV641_RS09560 and AV641_RS10540 and AV641_RS20160 and AV641_RS00140 and AV641_RS15165 and AV641_RS10670 and AV641_RS05760 and AV641_RS06600 | -
[Acyl-carrier-protein] acetyltransferase | CoA + H+ + hexadecanoyl-acp <=> Palmitoyl-CoA + ACP | cytosol | - | AV641_RS06595 | -
Malonyl-CoA:[acyl-carrier-protein] S-malonyltransferase | H+ + Malonyl-CoA + ACP <=> CoA + Malonyl-acyl-carrierprotein- | cytosol | 2.3.1.39, 2.3.1.85, 2.3.1.86 | AV641_RS06595 | -
butyryl-[acyl-carrier protein]:malonyl-[acyl-carrier-protein] C-acyltransferase (decarboxylating) | Butyryl-ACP + Malonyl-acyl-carrierprotein- => CO2 + 3-Oxohexanoyl-[acp] + ACP | cytosol | 2.3.1.179, 2.3.1.180, 2.3.1.41 | (AV641_RS15760 and AV641_RS06610 and AV641_RS15435 and AV641_RS14465) or AV641_RS15905 | -
(3R)-3-Hydroxyhexanoyl-[acyl-carrier-protein]:NADP+ oxidoreductase | NADP + D-3-Hydroxyhexanoyl-[acp] <=> NADPH + 3-Oxohexanoyl-[acp] | cytosol | 1.1.1.100, 2.3.1.85, 2.3.1.86 | AV641_RS09560 and AV641_RS10540 and AV641_RS20160 and AV641_RS00140 and AV641_RS15165 and AV641_RS10670 and AV641_RS05760 and AV641_RS06600 | -
acetyl-CoA:[acyl-carrier-protein] S-acetyltransferase | Acetyl-CoA + ACP <=> CoA + Acetyl-ACP | cytosol | 2.3.1.179, 2.3.1.180, 2.3.1.38 | AV641_RS15760 and AV641_RS06610 and AV641_RS15435 and AV641_RS14465 | -
Acyl-[acyl-carrier-protein]:malonyl-[acyl-carrier-protein] C-acyltransferase (decarboxylating) | Malonyl-acyl-carrierprotein- + Acetyl-ACP => CO2 + Acetoacetyl-ACP + ACP | cytosol | 2.3.1.179, 2.3.1.180, 2.3.1.41 | (AV641_RS15760 and AV641_RS06610 and AV641_RS15435 and AV641_RS14465) or AV641_RS15905 | -
(3R)-3-Hydroxybutanoyl-[acyl-carrier protein]:NADP+ oxidoreductase | NADP + (R)-3-Hydroxybutanoyl-[acyl-carrier protein] <=> NADPH + Acetoacetyl-ACP | cytosol | 1.1.1.100, 2.3.1.85, 2.3.1.86 | AV641_RS09560 and AV641_RS10540 and AV641_RS20160 and AV641_RS00140 and AV641_RS15165 and AV641_RS10670 and AV641_RS05760 and AV641_RS06600 | -
fatty-acyl-ACP synthase (n-C14:0ACP), mitochondrial | H2O + 2 NADP + CO2 + Myristoyl-ACP + ACP => 2 NADPH + 2 H+ + Dodecanoyl-ACP + Malonyl-acyl-carrierprotein- | cytosol | - | - | -
hexanoyl-[acyl-carrier protein]:malonyl-[acyl-carrier-protein] C-acyltransferase (decarboxylating) | H+ + Hexanoyl-ACP + Malonyl-acyl-carrierprotein- => CO2 + 3-oxooctanoyl-acp + ACP | cytosol | 2.3.1.179, 2.3.1.180, 2.3.1.41 | (AV641_RS15760 and AV641_RS06610 and AV641_RS15435 and AV641_RS14465) or AV641_RS15905 | -
(3R)-3-Hydroxyoctanoyl-[acyl-carrier-protein]:NADP+ oxidoreductase | NADP + (R)-3-Hydroxyoctanoyl-[acyl-carrier protein] <=> NADPH + H+ + 3-oxooctanoyl-acp | cytosol | 1.1.1.100, 2.3.1.85, 2.3.1.86 | AV641_RS09560 and AV641_RS10540 and AV641_RS20160 and AV641_RS00140 and AV641_RS15165 and AV641_RS10670 and AV641_RS05760 and AV641_RS06600 | -
Decanoyl-[acyl-carrier protein]:malonyl-[acyl-carrier-protein] C-acyltransferase (decarboxylating) | Decanoyl-ACP + Malonyl-acyl-carrierprotein- => CO2 + 3-oxododecanoyl-acp + ACP | cytosol | 2.3.1.179, 2.3.1.180, 2.3.1.41 | (AV641_RS15760 and AV641_RS06610 and AV641_RS15435 and AV641_RS14465) or AV641_RS15905 | -
(3R)-3-Hydroxydodecanoyl-[acyl-carrier-protein]:NADP+ oxidoreductase | NADP + D-3-Hydroxydodecanoyl-[acp] <=> NADPH + 3-oxododecanoyl-acp | cytosol | 1.1.1.100, 2.3.1.85, 2.3.1.86 | AV641_RS09560 and AV641_RS10540 and AV641_RS20160 and AV641_RS00140 and AV641_RS15165 and AV641_RS10670 and AV641_RS05760 and AV641_RS06600 | -
Tetradecanoyl-[acyl-carrier protein]:malonyl-[acyl-carrier-protein] C-acyltransferase (decarboxylating) | Myristoyl-ACP + Malonyl-acyl-carrierprotein- => CO2 + 3-oxohexadecanoyl-acp + ACP | cytosol | 2.3.1.179, 2.3.1.180, 2.3.1.41 | (AV641_RS15760 and AV641_RS06610 and AV641_RS15435 and AV641_RS14465) or AV641_RS15905 | -
(3R)-3-Hydroxypalmitoyl-[acyl-carrier-protein]:NADP+ oxidoreductase | NADP + R-3-hydroxypalmitoyl-acyl-carrierprotein- <=> NADPH + 3-oxohexadecanoyl-acp | cytosol | 1.1.1.100, 2.3.1.85, 2.3.1.86 | AV641_RS09560 and AV641_RS10540 and AV641_RS20160 and AV641_RS00140 and AV641_RS15165 and AV641_RS10670 and AV641_RS05760 and AV641_RS06600 | -
Octanoyl-[acyl-carrier protein]:malonyl-[acyl-carrier-protein] C-acyltransferase (decarboxylating) | Octanoyl-ACP + Malonyl-acyl-carrierprotein- => CO2 + 3-oxodecanoyl-acp + ACP | cytosol | 2.3.1.179, 2.3.1.180, 2.3.1.41 | (AV641_RS15760 and AV641_RS06610 and AV641_RS15435 and AV641_RS14465) or AV641_RS15905 | -
(3R)-3-Hydroxydecanoyl-[acyl-carrier-protein]:NADP+ oxidoreductase | NADP + (R)-3-Hydroxydecanoyl-[acyl-carrier protein] <=> NADPH + H+ + 3-oxodecanoyl-acp | cytosol | 1.1.1.100, 2.3.1.85, 2.3.1.86 | AV641_RS09560 and AV641_RS10540 and AV641_RS20160 and AV641_RS00140 and AV641_RS15165 and AV641_RS10670 and AV641_RS05760 and AV641_RS06600 | -
Decanoyl-[acyl-carrier protein]:malonyl-CoA C-acyltransferase(decarboxylating, oxoacyl- and enoyl-reducing) | NADH + 2 H+ + (2E)-Decenoyl-[acp] => NAD + Decanoyl-ACP | cytosol | 1.3.1.9, 2.3.1.86 | AV641_RS16325 and AV641_RS10675 | -
Butyryl-[acyl-carrier protein]:malonyl-CoA C-acyltransferase(decarboxylating, oxoacyl- and enoyl-reducing) | NADH + 2 H+ + But-2-enoyl-[acyl-carrier protein] => NAD + Butyryl-ACP | cytosol | 1.3.1.9, 2.3.1.86 | AV641_RS16325 and AV641_RS10675 | -
rxn07579 | NADH + H+ + (2E)-Octadecenoyl-[acp] <=> NAD + Stearoyl-[acyl-carrier protein] | cytosol | 1.3.1.-, 1.3.1.9 | AV641_RS16325 and AV641_RS10675 | -
fatty-acid--CoA ligase (hexadecenoate), peroxisomal | ATP + CoA + hexadecenoate => PPi + AMP + Hexadecenoyl-CoA | cytosol | - | AV641_RS17400 and AV641_RS13890 and AV641_RS17395 and AV641_RS10690 and AV641_RS10585 | -
Octanoyl-[acyl-carrier protein]:malonyl-CoA C-acyltransferase(decarboxylating, oxoacyl- and enoyl-reducing) | NADH + H+ + (2E)-Octenoyl-[acp] => NAD + Octanoyl-ACP | cytosol | 1.3.1.9, 2.3.1.86 | AV641_RS16325 and AV641_RS10675 | -
Palmitate:CoA ligase (AMP-forming) | ATP + CoA + Palmitate => PPi + AMP + H+ + Palmitoyl-CoA | cytosol | 6.2.1.3 | (AV641_RS17400 and AV641_RS13890 and AV641_RS17395 and AV641_RS10690 and AV641_RS10585) or AV641_RS16175 | -
Hexadecanoyl-[acyl-carrier protein]:malonyl-CoA C-acyltransferase(decarboxylating, oxoacyl- and enoyl-reducing) | NADH + H+ + (2E)-Hexadecenoyl-[acp] => NAD + hexadecanoyl-acp | cytosol | 1.3.1.9, 2.3.1.86 | AV641_RS16325 and AV641_RS10675 | -
Tetradecanoyl-[acyl-carrier protein]:malonyl-CoA C-acyltransferase(decarboxylating, oxoacyl- and enoyl-reducing) | NADH + 2 H+ + (2E)-Tetradecenoyl-[acp] => NAD + Myristoyl-ACP | cytosol | 1.3.1.9, 2.3.1.86 | AV641_RS16325 and AV641_RS10675 | -
Hexanoyl-[acyl-carrier protein]:malonyl-CoA C-acyltransferase(decarboxylating, oxoacyl- and enoyl-reducing) | NADH + H+ + (2E)-Hexenoyl-[acp] => NAD + Hexanoyl-ACP | cytosol | 1.3.1.9, 2.3.1.86 | AV641_RS16325 and AV641_RS10675 | -